AGORA2 Mycobacterium abscessus 3A 0122 R: Respiration
Organism: Mycobacterium abscessus 3A 0122 R
22 reactions and 42 genes.
Reactions are grouped by the subsystem they have in other AGORA2 strains.

- ADP [cytoplasm] + 4 H+ [extracellular] + phosphate [cytoplasm] → ATP [cytoplasm] + H2O [cytoplasm] + 3 H+ [cytoplasm]. ATP synthase (four protons for one ATP) (EC 3.6.3.14), encoded by unknown gene and HJ87_RS18195 and HJ87_RS18200 and unknown genes and HJ87_RS18205 and unknown gene and HJ87_RS18210. MetaNetX MNXR81785.
- 2 Ferrocytochrome C + 2 H+ + 0.5 O2 → 2 Ferricytochrome c + H2O in the cytoplasm. cytochrome-c oxidase (2 protons) (EC 1.9.3.1), encoded by HJ87_RS15565 or HJ87_RS12395 or HJ87_RS08410 or HJ87_RS15525. MetaNetX MNXR68605.
- 2 Ferrocytochrome C [cytoplasm] + 6 H+ [cytoplasm] + 0.5 O2 [cytoplasm] → 2 Ferricytochrome c [cytoplasm] + H2O [cytoplasm] + 4 H+ [extracellular]. cytochrome-c oxidase (H+/e- = 2) (EC 1.9.3.1), encoded by HJ87_RS15525 and unknown gene and HJ87_RS15565 and (HJ87_RS08410 or HJ87_RS12395). MetaNetX MNXR80471.
- 2 H+ [cytoplasm] + 0.5 O2 [cytoplasm] + Ubiquinol-8 [cytoplasm] → H2O [cytoplasm] + 2 H+ [extracellular] + Ubiquinone-8 [cytoplasm]. cytochrome oxidase bd (ubiquinol-8: 2 protons) (EC 1.10.3.14), encoded by 1001715.3.2703_17.peg or 1001715.3.2704_19.peg. MetaNetX MNXR55178.
- Reduced FMN + Isethionic acid + O2 → FMN + glycolaldehyde + H2O + H+ + Sulfite in the cytoplasm. FMNH2-dependent monooxygenase (EC 1.14.14.5), encoded by HJ87_RS14355. MetaNetX MNXR82815.
- Reduced FMN + methanesulfonate + O2 → formaldehyde + FMN + H2O + H+ + Sulfite in the cytoplasm. FMNH2-dependent monooxygenase (methanesulfonate) (EC 1.14.14.34, 1.14.14.5, 1.14.14.), encoded by HJ87_RS14355. MetaNetX MNXR82816.
- ethanesulfonate + Reduced FMN + O2 → Acetaldehyde + FMN + H2O + H+ + Sulfite in the cytoplasm. FMNH2-dependent monooxygenase (ethanesulfonate), encoded by HJ87_RS14355. MetaNetX MNXR82817.
- butanesulfonate + Reduced FMN + O2 → Butanal + FMN + H2O + H+ + Sulfite in the cytoplasm. FMNH2-dependent monooxygenase (butanesulfonate) (EC 1.14.14.5), encoded by HJ87_RS14355. MetaNetX MNXR82818.
- Reduced FMN + hexanesulfonate + O2 → FMN + H2O + H+ + hexanal + Sulfite in the cytoplasm. FMN-dependent monooxygenase (hexanesulfonate), encoded by HJ87_RS14355. MetaNetX MNXR94327.
- Reduced FMN + O2 + sulfoacetate → FMN + glyoxylate + H2O + H+ + Sulfite in the cytoplasm. FMNH2-dependent monooxygenase (sulfoacetate), encoded by HJ87_RS14355. MetaNetX MNXR82820.
- Reduced ferredoxin + NADP+ ⇌ Oxidized ferredoxin + H+ + NADPH in the cytoplasm. ferredoxin oxidoreductase (EC 1.18.1.2), encoded by HJ87_RS20265 or HJ87_RS03665 or HJ87_RS07625. MetaNetX MNXR2293.
- Hydrogen [cytoplasm] + 2 H+ [cytoplasm] + Ubiquinone-8 [cytoplasm] → 2 H+ [extracellular] + Ubiquinol-8 [cytoplasm]. hydrogenase (ubiquinone-8: 2 protons) (EC 1.12.99.6), encoded by unknown genes and HJ87_RS12185 and unknown gene. MetaNetX MNXR69266.
- H+ + NADH + Ubiquinone-8 → NAD+ + Ubiquinol-8 in the cytoplasm. NADH dehydrogenase (ubiquinone-8 ) (EC 1.6.5.3), encoded by HJ87_RS12030 or HJ87_RS13300 or HJ87_RS03525. MetaNetX MNXR83430.
- 4.5 H+ [cytoplasm] + NADH [cytoplasm] + Ubiquinone-8 [cytoplasm] → 3.5 H+ [extracellular] + NAD+ [cytoplasm] + Ubiquinol-8 [cytoplasm]. NADH dehydrogenase (ubiquinone-8 & 3.5 protons) (EC 1.6.5.3), encoded by HJ87_RS14820 or (HJ87_RS14720 and HJ87_RS14760 and HJ87_RS14715 and HJ87_RS14740 and HJ87_RS14770 and HJ87_RS14725 and HJ87_RS14745 and HJ87_RS14735 and HJ87_RS14750 and HJ87_RS14755 and HJ87_RS14765 and HJ87_RS14730 and HJ87_RS14775 and HJ87_RS14710). MetaNetX MNXR83431.
- 2-Demethylmenaquinone 8 [cytoplasm] + 3.8 H+ [cytoplasm] + NADH [cytoplasm] → 2-Demethylmenaquinol 8 [cytoplasm] + 2.8 H+ [extracellular] + NAD+ [cytoplasm]. NADH dehydrogenase (demethylmenaquinone-8 & 2.8 protons) (EC 1.6.5.3), encoded by HJ87_RS14820. MetaNetX MNXR69517.
- 2-Demethylmenaquinone 8 + H+ + NADH → 2-Demethylmenaquinol 8 + NAD+ in the cytoplasm. NADH dehydrogenase (demethylmenaquinone-8 & 0 protons) (EC 1.6.5.3), encoded by HJ87_RS12030 or HJ87_RS13300 or HJ87_RS03525. MetaNetX MNXR26765.
- 5 H+ + 3 NADH + Nitrite → 2 H2O + 3 NAD+ + Ammonium in the cytoplasm. nitrite Reductase (NADH) (EC 1.7.1.15), encoded by 1001715.3.3684_52.peg or 1001715.3.3685_49.peg. MetaNetX MNXR83471.
- 5 H+ + 3 NADPH + Nitrite → 2 H2O + 3 NADP+ + Ammonium in the cytoplasm. Nitrite reductase (NADP) (EC 1.7.1.4), encoded by 1001715.3.3684_52.peg or 1001715.3.3685_49.peg. MetaNetX MNXR83472.
- 4 H+ [cytoplasm] + Menaquinol 8 [cytoplasm] + 0.5 O2 [cytoplasm] → H2O [cytoplasm] + 4 H+ [extracellular] + Menaquinone 8 [cytoplasm]. Cytochrome oxidase, proton pump (Menaquinol) (EC 1.10.3.12), encoded by 1001715.3.17_6.peg or 1001715.3.1995_5.peg or 1001715.3.1996_8.peg or 1001715.3.2002_7.peg or 1001715.3.2659_6.peg or 1001715.3.2846_7.peg or 1001715.3.3480_6.peg.
- H+ + Menaquinone 8 + NADH → Menaquinol 8 + NAD+ in the cytoplasm. NADH dehydrogenase (menaquinone-8 & 0 protons) (EC 1.6.5.3), encoded by HJ87_RS13300 or HJ87_RS12030 or HJ87_RS03525. MetaNetX MNXR83428.
- 2 H+ [cytoplasm] + Menaquinol 8 [cytoplasm] + 0.5 O2 [cytoplasm] → H2O [cytoplasm] + 2 H+ [extracellular] + Menaquinone 8 [cytoplasm]. cytochrome oxidase bd (menaquinol-8: 2 protons) (EC 1.10.3.12), encoded by 1001715.3.2703_17.peg or 1001715.3.2704_19.peg. MetaNetX MNXR68616.
- 3 H+ [cytoplasm] + Menaquinone 8 [cytoplasm] + NADH [cytoplasm] → 2 H+ [extracellular] + Menaquinol 8 [cytoplasm] + NAD+ [cytoplasm]. NADH dehydrogenase (menaquinone-8 & 2 protons) (EC 1.6.5.3), encoded by HJ87_RS14820. MetaNetX MNXR69516.